Organism: Homo sapiens
Category: Metabolite Pathway / Metabolic

## Steps
1. NADH + Dihydroxyacetone phosphate + Hydrogen Ion => NAD + Glycerol 3-phosphate; catalyst: Glycerol-3-phosphate dehydrogenase [NAD(+)], cytoplasmic (GPD1)
2. Dihomo-gamma-Linolenoyl-CoA + Glycerol 3-phosphate => Coenzyme A + LPA(20:3(8Z,11Z,14Z)/0:0); catalyst: Glycerol-3-phosphate acyltransferase 1, mitochondrial (GPAM)
3. Eicosapentaenoyl-CoA + LPA(20:3(8Z,11Z,14Z)/0:0) => Coenzyme A + PA(20:3(8Z,11Z,14Z)/20:5(5Z,8Z,11Z,14Z,17Z)); catalyst: 1-acyl-sn-glycerol-3-phosphate acyltransferase alpha (AGPAT1)
4. Water + PA(20:3(8Z,11Z,14Z)/20:5(5Z,8Z,11Z,14Z,17Z)) => DG(20:3(8Z,11Z,14Z)/20:5(5Z,8Z,11Z,14Z,17Z)/0:0) + Phosphate; catalyst: Phosphatidate phosphatase LPIN1 (LPIN1)
5. DG(20:3(8Z,11Z,14Z)/20:5(5Z,8Z,11Z,14Z,17Z)/0:0) + Osbondoyl-CoA => Coenzyme A + TG(20:3(8Z,11Z,14Z)/20:5(5Z,8Z,11Z,14Z,17Z)/22:5(4Z,7Z,10Z,13Z,16Z)); catalyst: Diacylglycerol O-acyltransferase 1 (DGAT1)

## Linked pathways
Glycolysis via Dihydroxyacetone phosphate

## Proteins
Glycerol-3-phosphate acyltransferase 1, mitochondrial (GPAM, Q9HCL2); Glycerol-3-phosphate dehydrogenase [NAD(+)], cytoplasmic (GPD1, P21695); 1-acyl-sn-glycerol-3-phosphate acyltransferase alpha (AGPAT1, Q99943); Diacylglycerol O-acyltransferase 1 (DGAT1, O75907); Phosphatidate phosphatase LPIN1 (LPIN1, Q14693)

## Metabolites
Coenzyme A; DG(20:3(8Z,11Z,14Z)/20:5(5Z,8Z,11Z,14Z,17Z)/0:0); Dihomo-gamma-Linolenoyl-CoA; Dihydroxyacetone phosphate; Eicosapentaenoyl-CoA; Glycerol 3-phosphate; Hydrogen Ion; LPA(20:3(8Z,11Z,14Z)/0:0); NAD; NADH; Osbondoyl-CoA; PA(20:3(8Z,11Z,14Z)/20:5(5Z,8Z,11Z,14Z,17Z)); Phosphate; TG(20:3(8Z,11Z,14Z)/20:5(5Z,8Z,11Z,14Z,17Z)/22:5(4Z,7Z,10Z,13Z,16Z)); Water

## Summary
A triglyceride (TG, triacylglycerol, TAG, or triacylglyceride) is an ester derived from glycerol and three fatty acids. Triglycerides are the main constituents of body fat in humans and other animals, as well as vegetable fat. They are also present in the blood to enable the bidirectional transference of adipose fat and blood glucose from the liver, and are a major component of human skin oils. (Wikipedia) De novo biosynthesis of triglycerides is also known as the phosphatidic acid pathway, and it is mainly associated with the liver and adipose tissue. All membrane-localized enzymes are coloured dark green in the image. First, dihydroxyacetone phosphate (or glycerone phosphate) from glycolysis is used by the cytosolic enzyme glycerol-3-phosphate dehydrogenase [NAD(+)] to synthesize sn-glycerol 3-phosphate. Second, the mitochondrial outer membrane enzyme glycerol-3-phosphate acyltransferase esterifies an acyl-group to the sn-1 position of sn-glycerol 3-phosphate to form 1-acyl-sn-glycerol 3-phosphate (lysophosphatidic acid or LPA). The next three steps are localized to the endoplasmic reticulum membrane. The enzyme 1-acyl-sn-glycerol-3-phosphate acyltransferase converts LPA into phosphatidic acid (1,2-diacyl-sn-glycerol 3-phosphate) by esterifying an acyl-group to the sn-2 position of the glycerol backbone. Next, magnesium-dependent phosphatidate phosphatase catalyzes the conversion of phosphatidic acid into diacylglycerol. Last, the enzyme diacylglycerol O-acyltransferase synthesizes triacylglycerol from diacylglycerol and a fatty acyl-CoA.

## References
PMID 18238778, PMID 21873652, PMID 16214399, PMID 8944226, PMID 24549054, PMID 7772607, PMID 14702039, PMID 17974005

Pathway: De Novo Triacylglycerol Biosynthesis TG(20:3(8Z,11Z,14Z)/20:5(5Z,8Z,11Z,14Z,17Z)/22:5(4Z,7Z,10Z,13Z,16Z)) (SMP0035161, PW036063)